Inorganic Ion Transport and Metabolism in an organism or community that the file does not name
Subsystem of SRR9222356.asm1 (Gibbons-Lab/2021_microbiome_course_data), a genome-scale metabolic model of an organism or community that the file does not name. It holds 49 reactions and 61 genes.
The model file names no subsystems; reactions are grouped by the subsystem or pathway that their identifiers have in BiGG, VMH, KEGG or MetaCyc, so a group may be only a fragment of its pathway.

- Calcium [cytosol] + H+ [periplasm] -> Calcium [periplasm] + H+ [cytosol]. Calcium (Ca+2) transport out via proton antiport (periplasm), encoded by k79_115_9.
- Calcium [cytosol] + Sodium [periplasm] <-> Calcium [periplasm] + Sodium [cytosol]. Calcium / sodium antiporter (1:1), encoded by k79_26_3.
- ATP [cytosol] + Copper [cytosol] + H2O [cytosol] -> ADP [cytosol] + Copper [periplasm] + H+ [cytosol] + Phosphate [cytosol]. Copper (Cu+2) ABC transporter (periplasm) (EC 3.6.3.4), encoded by k79_86_19 or k79_86_3.
- ATP [cytosol] + Fe2+ [periplasm] + H2O [cytosol] -> ADP [cytosol] + Fe2+ [cytosol] + H+ [cytosol] + Phosphate [cytosol]. Iron (II) transport via ABC system (periplasm), encoded by k79_119_157 or k79_32_81 or k79_6_1.
- ATP [cytosol] + Fe(III)dicitrate [periplasm] + H2O [cytosol] -> ADP [cytosol] + 2 Citrate [cytosol] + Iron (Fe3+) [cytosol] + H+ [cytosol] + Phosphate [cytosol]. Iron transport from ferric-dicitrate via ABC system (periplasm), encoded by k79_55_91 or (k79_48_10 and k79_48_11) or (k79_48_11 and k79_48_9) or (k79_55_64 and k79_55_65) or (k79_55_26 and k79_55_27 and k79_55_89).
- ATP [cytosol] + Fe-enterobactin [periplasm] + H2O [cytosol] -> ADP [cytosol] + Fe-enterobactin [cytosol] + H+ [cytosol] + Phosphate [cytosol]. Fe-enterobactin transport via ABC system (periplasm) (EC 3.6.3.34), encoded by (k79_55_89 and k79_55_90 and k79_55_91) or (k79_55_26 and k79_55_88 and k79_55_89 and k79_55_91) or (k79_55_88 and k79_55_89 and k79_55_90 and k79_55_91).
- 2 Fe-enterobactin + Reduced riboflavin -> 2 Enterochelin + 2 Fe2+ + 2 H+ + Riboflavin C17H20N4O6 in the cytosol. Fe-enterobactin reduction (Fe(III)-unloading), no gene assigned.
- Enterochelin [periplasm] + H+ [periplasm] -> Enterochelin [extracellular space] + H+ [cytosol]. Enterochelin transport (secretion periplasm), no gene assigned.
- 4 Fe2+ + 4 H+ + O2 -> 4 Iron (Fe3+) + 2 H2O in the periplasm. Ferroxidase (EC 1.16.3.1), no gene assigned.
- ATP [cytosol] + Iron (Fe3+) [periplasm] + H2O [cytosol] -> ADP [cytosol] + Iron (Fe3+) [cytosol] + H+ [cytosol] + Phosphate [cytosol]. Iron (III) transport via ABC system (periplasm to cytoplasm) (EC 3.6.3.30), encoded by k79_117_24 or k79_119_157 or (k79_119_157 and k79_5_131).
- Hydrogen sulfide + 2 O2 -> 2 H+ + Sulfate in the cytosol. Hydrogen sulfide oxidation, spontaneous (no gene).
- ATP [cytosol] + H2O [cytosol] + Mercury charged 2 [cytosol] -> ADP [cytosol] + H+ [cytosol] + Mercury charged 2 [periplasm] + Phosphate [cytosol]. Mercury (Hg+2) ABC transporter (periplasm), encoded by k79_86_19.
- Magnesium [periplasm] -> Magnesium [cytosol]. Magnesium (+2) transport in via diffusion, encoded by k79_119_112.
- ATP [cytosol] + H2O [cytosol] + Magnesium [periplasm] -> ADP [cytosol] + H+ [cytosol] + Magnesium [cytosol] + Phosphate [cytosol]. Magnesium (Mg+2) ABC transporter (ubtake, periplasm) (EC 3.6.3.2), encoded by k79_121_9 or (k79_119_112 and k79_55_70).
- H+ [periplasm] + Sodium [cytosol] -> H+ [cytosol] + Sodium [periplasm]. Sodium transport out via proton antiport (cytoplasm to periplasm), encoded by k79_2_33 or k79_30_39 or k79_5_142.
- Ammonium [periplasm] <-> Ammonium [cytosol]. Ammonia reversible transport (periplasm), encoded by k79_122_26 (can also be spontaneous).
- O2 [periplasm] <-> O2 [cytosol]. O2 transport via diffusion (periplasm), spontaneous (no gene).
- Phosphate [cytosol] -> Phosphate [periplasm]. Phosphate export via facillated diffusion (periplasm), encoded by k79_56_33.
- ATP [cytosol] + H2O [cytosol] + Phosphate [periplasm] -> ADP [cytosol] + H+ [cytosol] + 2 Phosphate [cytosol]. Phosphate transport via ABC system (uptake, periplasm) (EC 3.6.3.27), encoded by (k79_6_13 and k79_6_14) or (k79_6_12 and k79_6_13 and k79_6_14) or (k79_6_11 and k79_6_12 and k79_6_13 and k79_6_14).
- ATP [cytosol] + H2O [cytosol] + Salmochelin-S4-Fe-III [periplasm] -> ADP [cytosol] + H+ [cytosol] + Phosphate [cytosol] + Salmochelin-S4-Fe-III [cytosol]. Salmochelin S4 Fe III transport via ABC system periplasm, encoded by (k79_55_26 and k79_55_88 and k79_55_89 and k79_55_91) or (k79_55_88 and k79_55_89 and k79_55_90 and k79_55_91).
- Reduced riboflavin + 2 Salmochelin-S4-Fe-III -> 2 Fe2+ + 4 H+ + Riboflavin C17H20N4O6 + 2 Salmochelin-S4 in the cytosol. Salmochelin S4 Fe III reduction Fe III unloading, no gene assigned.
- H+ [periplasm] + Salmochelin-S4 [periplasm] -> H+ [cytosol] + Salmochelin-S4 [extracellular space]. Salmochelin S4 transport secretion periplasm, no gene assigned.
- Selenite [extracellular space] <-> Selenite [cytosol]. Selenite transport via diffusion, cytosol, no gene assigned.
- ATP [cytosol] + H2O [cytosol] + Selenate [periplasm] -> ADP [cytosol] + H+ [cytosol] + Phosphate [cytosol] + Selenate [cytosol]. Selenatenate transport via ABC system (periplasm), encoded by k79_26_58 or (k79_18_45 and k79_26_58) or (k79_18_45 and k79_56_32) or (k79_23_48 and k79_97_20).
- Selenate [extracellular space] <-> Selenate [cytosol]. SELt, no gene assigned.
- 2 H+ [periplasm] + Selenate [periplasm] -> 2 H+ [cytosol] + Selenate [cytosol]. Selenate transport via proton symport (periplasm), encoded by k79_18_45 and k79_56_32.
- ATP [cytosol] + H2O [cytosol] + Selenite [periplasm] -> ADP [cytosol] + H+ [cytosol] + Phosphate [cytosol] + Selenite [cytosol]. Selenite ABC transporter (periplasm), encoded by k79_18_45 and k79_56_32.
- H+ [periplasm] + Selenite [periplasm] -> H+ [cytosol] + Selenite [cytosol]. Selenite transport via proton symport (periplasm), encoded by k79_18_45 and k79_56_32.
- H+ [periplasm] + Sulfate [periplasm] -> H+ [cytosol] + Sulfate [cytosol]. Sulfate transport in via proton symport (periplasm to cytoplasm), encoded by k79_58_22.
- ATP [cytosol] + H2O [cytosol] + Sulfate [periplasm] -> ADP [cytosol] + H+ [cytosol] + Phosphate [cytosol] + Sulfate [cytosol]. Sulfate transport via ABC system (periplasm) (EC 3.6.3.25), encoded by k79_18_45 or k79_75_65 or (k79_116_43 and k79_18_45) or (k79_117_23 and k79_18_45) or (k79_18_45 and k79_26_58) or (k79_18_45 and k79_56_32).
- ATP [cytosol] + H2O [cytosol] + Thiosulfate [periplasm] -> ADP [cytosol] + H+ [cytosol] + Phosphate [cytosol] + Thiosulfate [cytosol]. Thiosulfate transport via ABC system (periplasm) (EC 3.6.3.25), encoded by k79_75_65 or (k79_117_23 and k79_18_45) or (k79_18_45 and k79_26_58) or (k79_18_45 and k79_56_32).
- ATP [cytosol] + Cadmium [cytosol] + H2O [cytosol] -> ADP [cytosol] + Cadmium [periplasm] + H+ [cytosol] + Phosphate [cytosol]. Cadmium (Cd+2) ABC transporter (periplasm) (EC 3.6.3.3, 3.6.3.46), encoded by k79_86_19.
- Cadmium [periplasm] -> Cadmium [cytosol]. Cadmium (+2) transport in via permease (no H+), no gene assigned.
- Cadmium [cytosol] + H+ [periplasm] -> Cadmium [periplasm] + H+ [cytosol]. Cadmium (Cd+2) transport out via proton antiport (periplasm), encoded by k79_18_79.
- 2 Chloride [cytosol] + H+ [periplasm] -> 2 Chloride [periplasm] + H+ [cytosol]. Chloride transport out via proton antiport (2:1) (periplasm), encoded by k79_76_14.
- Chloride [periplasm] -> Chloride [cytosol]. Chloride ion transport in via diffusion (periplasm), no gene assigned.
- ATP [cytosol] + Co2+ [cytosol] + H2O [cytosol] -> ADP [cytosol] + Co2+ [periplasm] + H+ [cytosol] + Phosphate [cytosol]. Cobalt (Co+2) ABC transporter (periplasm), encoded by k79_86_19 or (k79_41_4 and k79_41_6).
- ATP [cytosol] + Co2+ [periplasm] + H2O [cytosol] -> ADP [cytosol] + Co2+ [cytosol] + H+ [cytosol] + Phosphate [cytosol]. Cobalt II transport via ABC system periplasm I, encoded by k79_41_5 or (k79_41_4 and k79_41_6).
- Co2+ [cytosol] + H+ [periplasm] -> Co2+ [periplasm] + H+ [cytosol]. Cobalt (Co+2) transport out via proton antiport (periplasm), encoded by k79_18_79.
- H+ [periplasm] + Potassium [periplasm] -> H+ [cytosol] + Potassium [cytosol]. Potassium transport in via proton symport (periplasm), encoded by k79_121_56 or k79_66_3.
- H+ [periplasm] + Potassium [cytosol] -> H+ [cytosol] + Potassium [periplasm]. Potassium transport out via proton antiport (periplasm), encoded by k79_115_32 or k79_2_33.
- H+ [periplasm] + Manganese [cytosol] -> H+ [cytosol] + Manganese [periplasm]. Manganese (Mn+2) transport out via proton antiport (periplasm), encoded by k79_18_79.
- ATP [cytosol] + H2O [cytosol] + Manganese [periplasm] -> ADP [cytosol] + H+ [cytosol] + Manganese [cytosol] + Phosphate [cytosol]. Manganese Mn2 transport via ABC system periplasm (EC 3.6.3.35), encoded by k79_119_157 or k79_121_47 or k79_18_61 or (k79_115_51 and k79_121_43) or (k79_119_157 and k79_121_43) or (k79_121_46 and k79_121_47 and k79_121_48).
- ATP [cytosol] + H2O [cytosol] + Nickel [cytosol] -> ADP [cytosol] + H+ [cytosol] + Nickel [periplasm] + Phosphate [cytosol]. Nickle (Ni+2) ABC transporter (periplasm) (EC 3.6.3.24), encoded by k79_86_19.
- ATP [cytosol] + H2O [cytosol] + Nickel [periplasm] -> ADP [cytosol] + H+ [cytosol] + Nickel [cytosol] + Phosphate [cytosol]. Nickel transport via ABC system (uptake, periplasm) (EC 3.6.3.24), encoded by k79_41_5 or k79_76_61 or (k79_41_4 and k79_41_6) or (k79_75_20 and k79_75_21) or (k79_75_20 and k79_76_59) or (k79_75_21 and k79_75_22) or (k79_75_21 and k79_75_22 and k79_75_93).
- H+ [periplasm] + Nickel [cytosol] -> H+ [cytosol] + Nickel [periplasm]. Nickle (Ni+2) transport out via proton antiport (periplasm), encoded by k79_18_79.
- ATP [cytosol] + H2O [cytosol] + Zinc [cytosol] -> ADP [cytosol] + H+ [cytosol] + Phosphate [cytosol] + Zinc [periplasm]. Zinc (Zn+2) ABC transporter, efflux (periplasm) (EC 3.6.3.5), encoded by k79_86_19.
- ATP [cytosol] + H2O [cytosol] + Zinc [periplasm] -> ADP [cytosol] + H+ [cytosol] + Phosphate [cytosol] + Zinc [cytosol]. Zinc (Zn+2) transport via ABC system (periplasm) (EC 3.6.3.5), encoded by k79_121_46 or k79_18_61 or (k79_121_46 and k79_121_47) or (k79_121_46 and k79_18_61) or (k79_121_48 and k79_75_93) or (k79_121_46 and k79_121_47 and k79_121_48).
- H+ [periplasm] + Zinc [cytosol] -> H+ [cytosol] + Zinc [periplasm]. Zinc (Zn+2) transport out via proton antiport (periplasm), encoded by k79_18_79.

Genes: k79_115_9, k79_26_3, k79_86_19, k79_18_79, k79_76_14, k79_41_4, k79_41_6, k79_86_3, k79_41_5, k79_119_157, k79_32_81, k79_6_1, k79_55_91, k79_48_10, k79_48_11, k79_48_9, k79_55_64, k79_55_65, k79_55_26, k79_55_27, k79_55_89, k79_117_24, k79_5_131, k79_55_90, k79_55_88, k79_121_56, k79_66_3, k79_115_32, k79_2_33, k79_119_112, k79_121_9, k79_55_70, k79_121_47, k79_18_61, k79_115_51, k79_121_43, k79_121_46, k79_121_48, k79_30_39, k79_5_142, k79_122_26, k79_76_61, k79_75_20, k79_75_21, k79_76_59, k79_75_22, k79_75_93, k79_56_33, k79_6_13, k79_6_14, k79_6_12, k79_6_11, k79_26_58, k79_18_45, k79_56_32, k79_23_48, k79_97_20, k79_58_22, k79_75_65, k79_116_43, k79_117_23